A KEGG organism pathway
Organism: Cupriavidus sp. KK10 (Prokaryotes > Bacteria > Betaproteobacteria > Cupriavidus)
The steps and any description are KEGG's general ones. This genome's genes are matched to them by orthology.

## Reaction sequence 1
1) Acetyl-[acyl-carrier protein] + Malonyl-[acyl-carrier protein] => Acetoacetyl-[acp]. Acetyl-[acyl-carrier protein] + Malonyl-[acyl-carrier protein] <=> Acetoacetyl-[acp] + CO2 + Acyl-carrier protein (R04355, EC 2.3.1.179, 2.3.1.41). Catalysed by 3-oxoacyl-[acyl-carrier-protein] synthase I: KB879_13470; 3-oxoacyl-[acyl-carrier-protein] synthase II: fabF (KB879_24740).
2) Acetoacetyl-[acp] <=> (3R)-3-Hydroxybutanoyl-[acyl-carrier protein]. (3R)-3-Hydroxybutanoyl-[acyl-carrier protein] + NADP+ <=> Acetoacetyl-[acp] + NADPH + H+ (R04533, EC 1.1.1.100). Catalysed by 3-oxoacyl-[acyl-carrier protein] reductase: fabG (KB879_17415), KB879_18215, fabG (KB879_24750), KB879_20775, KB879_03970, KB879_04600, KB879_06640, KB879_11510, KB879_34870, KB879_34940, fabG (KB879_28235), KB879_10150.
3) (3R)-3-Hydroxybutanoyl-[acyl-carrier protein] <=> But-2-enoyl-[acyl-carrier protein]. (3R)-3-Hydroxybutanoyl-[acyl-carrier protein] <=> But-2-enoyl-[acyl-carrier protein] + H2O (R04428, EC 4.2.1.59). Catalysed by 3-hydroxyacyl-[acyl-carrier-protein] dehydratase: fabZ (KB879_22300).
4) But-2-enoyl-[acyl-carrier protein] <=> Butyryl-[acp]. Butyryl-[acp] + NAD+ <=> But-2-enoyl-[acyl-carrier protein] + NADH + H+ (R04429, EC 1.3.1.9). Catalysed by enoyl-[acyl-carrier protein] reductase I: fabI (KB879_23980), fabI (KB879_03550), fabI (KB879_36985). Alternatively: Butyryl-[acp] + NADP+ <=> But-2-enoyl-[acyl-carrier protein] + NADPH + H+ (R04430, EC 1.3.1.10). Catalysed by enoyl-[acyl-carrier protein] reductase I: fabI.
5) Butyryl-[acp] + Malonyl-[acyl-carrier protein] => 3-Oxohexanoyl-[acp]. Butyryl-[acp] + Malonyl-[acyl-carrier protein] <=> 3-Oxohexanoyl-[acp] + CO2 + Acyl-carrier protein (R04952, EC 2.3.1.179, 2.3.1.41). Catalysed by 3-oxoacyl-[acyl-carrier-protein] synthase I: KB879_13470; 3-oxoacyl-[acyl-carrier-protein] synthase II: fabF.
6) 3-Oxohexanoyl-[acp] <=> (3R)-3-Hydroxyhexanoyl-[acyl-carrier protein]. (3R)-3-Hydroxyhexanoyl-[acyl-carrier protein] + NADP+ <=> 3-Oxohexanoyl-[acp] + NADPH + H+ (R04953, EC 1.1.1.100). Catalysed by 3-oxoacyl-[acyl-carrier protein] reductase: fabG, KB879_18215, KB879_20775, KB879_03970, KB879_04600, KB879_06640, KB879_11510, KB879_34870, KB879_34940, KB879_10150.
7) (3R)-3-Hydroxyhexanoyl-[acyl-carrier protein] <=> trans-Hex-2-enoyl-[acp]. (3R)-3-Hydroxyhexanoyl-[acyl-carrier protein] <=> trans-Hex-2-enoyl-[acp] + H2O (R04954, EC 4.2.1.59). Catalysed by 3-hydroxyacyl-[acyl-carrier-protein] dehydratase: fabZ.
8) trans-Hex-2-enoyl-[acp] <=> Hexanoyl-[acp]. Hexanoyl-[acp] + NAD+ <=> trans-Hex-2-enoyl-[acp] + NADH + H+ (R04955, EC 1.3.1.9). Catalysed by enoyl-[acyl-carrier protein] reductase I: fabI. Alternatively: Hexanoyl-[acp] + NADP+ <=> trans-Hex-2-enoyl-[acp] + NADPH + H+ (R04956, EC 1.3.1.10). Catalysed by enoyl-[acyl-carrier protein] reductase I: fabI.
9) Hexanoyl-[acp] + Malonyl-[acyl-carrier protein] => 3-Oxooctanoyl-[acp]. Hexanoyl-[acp] + Malonyl-[acyl-carrier protein] <=> 3-Oxooctanoyl-[acp] + CO2 + Acyl-carrier protein (R04957, EC 2.3.1.179, 2.3.1.41). Catalysed by 3-oxoacyl-[acyl-carrier-protein] synthase I: KB879_13470; 3-oxoacyl-[acyl-carrier-protein] synthase II: fabF.
10) 3-Oxooctanoyl-[acp] <=> (3R)-3-Hydroxyoctanoyl-[acyl-carrier protein]. (3R)-3-Hydroxyoctanoyl-[acyl-carrier protein] + NADP+ <=> 3-Oxooctanoyl-[acp] + NADPH + H+ (R04536, EC 1.1.1.100). Catalysed by 3-oxoacyl-[acyl-carrier protein] reductase: fabG, KB879_18215, KB879_20775, KB879_03970, KB879_04600, KB879_06640, KB879_11510, KB879_34870, KB879_34940, KB879_10150.
11) (3R)-3-Hydroxyoctanoyl-[acyl-carrier protein] <=> trans-Oct-2-enoyl-[acp]. (3R)-3-Hydroxyoctanoyl-[acyl-carrier protein] <=> trans-Oct-2-enoyl-[acp] + H2O (R04537, EC 4.2.1.59). Catalysed by 3-hydroxyacyl-[acyl-carrier-protein] dehydratase: fabZ.
12) trans-Oct-2-enoyl-[acp] <=> Octanoyl-[acp]. Octanoyl-[acp] + NAD+ <=> trans-Oct-2-enoyl-[acp] + NADH + H+ (R04958, EC 1.3.1.9). Catalysed by enoyl-[acyl-carrier protein] reductase I: fabI. Alternatively: Octanoyl-[acp] + NADP+ <=> trans-Oct-2-enoyl-[acp] + NADPH + H+ (R04959, EC 1.3.1.10). Catalysed by enoyl-[acyl-carrier protein] reductase I: fabI.
13) Octanoyl-[acp] + Malonyl-[acyl-carrier protein] => 3-Oxodecanoyl-[acp]. Octanoyl-[acp] + Malonyl-[acyl-carrier protein] <=> 3-Oxodecanoyl-[acp] + CO2 + Acyl-carrier protein (R04960, EC 2.3.1.179, 2.3.1.41). Catalysed by 3-oxoacyl-[acyl-carrier-protein] synthase I: KB879_13470; 3-oxoacyl-[acyl-carrier-protein] synthase II: fabF.
14) 3-Oxodecanoyl-[acp] <=> (3R)-3-Hydroxydecanoyl-[acyl-carrier protein]. (3R)-3-Hydroxydecanoyl-[acyl-carrier protein] + NADP+ <=> 3-Oxodecanoyl-[acp] + NADPH (R04534, EC 1.1.1.100). Catalysed by 3-oxoacyl-[acyl-carrier protein] reductase: fabG, KB879_18215, KB879_20775, KB879_03970, KB879_04600, KB879_06640, KB879_11510, KB879_34870, KB879_34940, KB879_10150.
15) (3R)-3-Hydroxydecanoyl-[acyl-carrier protein] <=> trans-Dec-2-enoyl-[acp]. (3R)-3-Hydroxydecanoyl-[acyl-carrier protein] <=> trans-Dec-2-enoyl-[acp] + H2O (R04535, EC 4.2.1.59). Catalysed by 3-hydroxyacyl-[acyl-carrier-protein] dehydratase: fabZ.
16) trans-Dec-2-enoyl-[acp] <=> Decanoyl-[acp]. Decanoyl-[acp] + NAD+ <=> trans-Dec-2-enoyl-[acp] + NADH + H+ (R04961, EC 1.3.1.9). Catalysed by enoyl-[acyl-carrier protein] reductase I: fabI. Alternatively: Decanoyl-[acp] + NADP+ <=> trans-Dec-2-enoyl-[acp] + NADPH + H+ (R04962, EC 1.3.1.10). Catalysed by enoyl-[acyl-carrier protein] reductase I: fabI.
17) Decanoyl-[acp] + Malonyl-[acyl-carrier protein] => 3-Oxododecanoyl-[acp]. Decanoyl-[acp] + Malonyl-[acyl-carrier protein] <=> 3-Oxododecanoyl-[acp] + CO2 + Acyl-carrier protein (R04963, EC 2.3.1.179, 2.3.1.41). Catalysed by 3-oxoacyl-[acyl-carrier-protein] synthase I: KB879_13470; 3-oxoacyl-[acyl-carrier-protein] synthase II: fabF.
18) 3-Oxododecanoyl-[acp] <=> (3R)-3-Hydroxydodecanoyl-[acyl-carrier protein]. (3R)-3-Hydroxydodecanoyl-[acyl-carrier protein] + NADP+ <=> 3-Oxododecanoyl-[acp] + NADPH + H+ (R04964, EC 1.1.1.100). Catalysed by 3-oxoacyl-[acyl-carrier protein] reductase: fabG, KB879_18215, KB879_20775, KB879_03970, KB879_04600, KB879_06640, KB879_11510, KB879_34870, KB879_34940, KB879_10150.
19) (3R)-3-Hydroxydodecanoyl-[acyl-carrier protein] <=> trans-Dodec-2-enoyl-[acp]. (3R)-3-Hydroxydodecanoyl-[acyl-carrier protein] <=> trans-Dodec-2-enoyl-[acp] + H2O (R04965, EC 4.2.1.59). Catalysed by 3-hydroxyacyl-[acyl-carrier-protein] dehydratase: fabZ.
20) trans-Dodec-2-enoyl-[acp] <=> Dodecanoyl-[acyl-carrier protein]. Dodecanoyl-[acyl-carrier protein] + NAD+ <=> trans-Dodec-2-enoyl-[acp] + NADH + H+ (R04724, EC 1.3.1.9). Catalysed by enoyl-[acyl-carrier protein] reductase I: fabI. Alternatively: Dodecanoyl-[acyl-carrier protein] + NADP+ <=> trans-Dodec-2-enoyl-[acp] + NADPH + H+ (R04725, EC 1.3.1.10). Catalysed by enoyl-[acyl-carrier protein] reductase I: fabI.
21) Dodecanoyl-[acyl-carrier protein] + Malonyl-[acyl-carrier protein] => 3-Oxotetradecanoyl-[acp]. Dodecanoyl-[acyl-carrier protein] + Malonyl-[acyl-carrier protein] <=> 3-Oxotetradecanoyl-[acp] + CO2 + Acyl-carrier protein (R04726, EC 2.3.1.179, 2.3.1.41). Catalysed by 3-oxoacyl-[acyl-carrier-protein] synthase I: KB879_13470; 3-oxoacyl-[acyl-carrier-protein] synthase II: fabF.
22) 3-Oxotetradecanoyl-[acp] <=> (3R)-3-Hydroxytetradecanoyl-[acyl-carrier protein]. (3R)-3-Hydroxytetradecanoyl-[acyl-carrier protein] + NADP+ <=> 3-Oxotetradecanoyl-[acp] + NADPH + H+ (R04566, EC 1.1.1.100). Catalysed by 3-oxoacyl-[acyl-carrier protein] reductase: fabG, KB879_18215, KB879_20775, KB879_03970, KB879_04600, KB879_06640, KB879_11510, KB879_34870, KB879_34940, KB879_10150.
23) (3R)-3-Hydroxytetradecanoyl-[acyl-carrier protein] <=> trans-Tetradec-2-enoyl-[acp]. (3R)-3-Hydroxytetradecanoyl-[acyl-carrier protein] <=> trans-Tetradec-2-enoyl-[acp] + H2O (R04568, EC 4.2.1.59). Catalysed by 3-hydroxyacyl-[acyl-carrier-protein] dehydratase: fabZ.
24) trans-Tetradec-2-enoyl-[acp] <=> Tetradecanoyl-[acp]. Tetradecanoyl-[acp] + NAD+ <=> trans-Tetradec-2-enoyl-[acp] + NADH + H+ (R04966, EC 1.3.1.9). Catalysed by enoyl-[acyl-carrier protein] reductase I: fabI. Alternatively: Tetradecanoyl-[acp] + NADP+ <=> trans-Tetradec-2-enoyl-[acp] + NADPH + H+ (R04967, EC 1.3.1.10). Catalysed by enoyl-[acyl-carrier protein] reductase I: fabI.
25) Tetradecanoyl-[acp] + Malonyl-[acyl-carrier protein] => 3-Oxohexadecanoyl-[acp]. Tetradecanoyl-[acp] + Malonyl-[acyl-carrier protein] <=> 3-Oxohexadecanoyl-[acp] + CO2 + Acyl-carrier protein (R04968, EC 2.3.1.179, 2.3.1.41). Catalysed by 3-oxoacyl-[acyl-carrier-protein] synthase I: KB879_13470; 3-oxoacyl-[acyl-carrier-protein] synthase II: fabF.
26) 3-Oxohexadecanoyl-[acp] <=> (3R)-3-Hydroxypalmitoyl-[acyl-carrier protein]. (3R)-3-Hydroxypalmitoyl-[acyl-carrier protein] + NADP+ <=> 3-Oxohexadecanoyl-[acp] + NADPH + H+ (R04543, EC 1.1.1.100). Catalysed by 3-oxoacyl-[acyl-carrier protein] reductase: fabG, KB879_18215, KB879_20775, KB879_03970, KB879_04600, KB879_06640, KB879_11510, KB879_34870, KB879_34940, KB879_10150.
27) (3R)-3-Hydroxypalmitoyl-[acyl-carrier protein] <=> trans-Hexadec-2-enoyl-[acp]. (3R)-3-Hydroxypalmitoyl-[acyl-carrier protein] <=> trans-Hexadec-2-enoyl-[acp] + H2O (R04544, EC 4.2.1.59). Catalysed by 3-hydroxyacyl-[acyl-carrier-protein] dehydratase: fabZ.
28) trans-Hexadec-2-enoyl-[acp] <=> Hexadecanoyl-[acp]. Hexadecanoyl-[acp] + NAD+ <=> trans-Hexadec-2-enoyl-[acp] + NADH + H+ (R04969, EC 1.3.1.9). Catalysed by enoyl-[acyl-carrier protein] reductase I: fabI. Alternatively: Hexadecanoyl-[acp] + NADP+ <=> trans-Hexadec-2-enoyl-[acp] + NADPH + H+ (R04970, EC 1.3.1.10). Catalysed by enoyl-[acyl-carrier protein] reductase I: fabI.

## Reaction sequence 2 (genes listed for only part of it)
1) Acetyl-CoA <=> Malonyl-CoA. ATP + Acetyl-CoA + HCO3- <=> ADP + Orthophosphate + Malonyl-CoA (R00742, EC 6.4.1.2). Catalysed by acetyl-CoA carboxylase, biotin carboxylase subunit: accC (KB879_28275); acetyl-CoA carboxylase carboxyl transferase subunit alpha: KB879_06415; acetyl-CoA carboxylase carboxyl transferase subunit beta: KB879_24965; acetyl-CoA carboxylase biotin carboxyl carrier protein: KB879_28270; acetyl-CoA/propionyl-CoA/long-chain acyl-CoA carboxylase, biotin carboxylase, biotin carboxyl carrier protein: KB879_13675.
2) Malonyl-CoA => Malonyl-[acyl-carrier protein]. Malonyl-CoA + Acyl-carrier protein <=> CoA + Malonyl-[acyl-carrier protein] (R01626, EC 2.3.1.39). Catalysed by [acyl-carrier-protein] S-malonyltransferase: fabD (KB879_24755).
3) From the substrate of step 1: Acetyl-CoA => Acetyl-[acyl-carrier protein]. Reaction R01624. No gene is listed for this step.
4) Acetyl-[acyl-carrier protein] + Malonyl-[acyl-carrier protein] => Acetoacetyl-[acp]. Reaction R04355 (KB879_13470, fabF), as in step 1 of reaction sequence 1.
- Alternative to steps 3-4: Acetyl-CoA + Malonyl-[acyl-carrier protein] => Acetoacetyl-[acp]. Acetyl-CoA + Malonyl-[acyl-carrier protein] <=> Acetoacetyl-[acp] + CoA + CO2 (R10707, EC 2.3.1.180). Catalysed by 3-oxoacyl-[acyl-carrier-protein] synthase III: KB879_24760.

## Further reactions
- Hexadecanoic acid => Palmitoyl-CoA. ATP + Hexadecanoic acid + CoA <=> AMP + Palmitoyl-CoA + Diphosphate (R01280, EC 6.2.1.3). Catalysed by long-chain-fatty-acid---CoA ligase: KB879_20835, KB879_01490, KB879_06690, KB879_09290, KB879_11760, KB879_37800, KB879_26935, KB879_28755, KB879_29070.
- Acyl-[acyl-carrier protein] + Malonyl-[acyl-carrier protein] => 3-Oxoacyl-[acyl-carrier protein]. Acyl-[acyl-carrier protein] + Malonyl-[acyl-carrier protein] <=> 3-Oxoacyl-[acyl-carrier protein] + CO2 + Acyl-carrier protein (R02768, EC 2.3.1.179, 2.3.1.41). Catalysed by 3-oxoacyl-[acyl-carrier-protein] synthase I: KB879_13470; 3-oxoacyl-[acyl-carrier-protein] synthase II: fabF.
- 3-Oxoacyl-[acyl-carrier protein] <=> (3R)-3-Hydroxyacyl-[acyl-carrier protein]. (3R)-3-Hydroxyacyl-[acyl-carrier protein] + NADP+ <=> 3-Oxoacyl-[acyl-carrier protein] + NADPH + H+ (R02767, EC 1.1.1.100). Catalysed by 3-oxoacyl-[acyl-carrier protein] reductase: fabG, KB879_18215, KB879_20775, KB879_03970, KB879_04600, KB879_06640, KB879_11510, KB879_34870, KB879_34940, KB879_10150.
- (3R)-3-Hydroxyacyl-[acyl-carrier protein] <=> trans-2,3-Dehydroacyl-[acyl-carrier protein]. (3R)-3-Hydroxyacyl-[acyl-carrier protein] <=> trans-2,3-Dehydroacyl-[acyl-carrier protein] + H2O (R10208, EC 4.2.1.59). Catalysed by 3-hydroxyacyl-[acyl-carrier-protein] dehydratase: fabZ.
- trans-2,3-Dehydroacyl-[acyl-carrier protein] <=> Acyl-[acyl-carrier protein]. Acyl-[acyl-carrier protein] + NAD+ <=> trans-2,3-Dehydroacyl-[acyl-carrier protein] + NADH + H+ (R01403, EC 1.3.1.9). Catalysed by enoyl-[acyl-carrier protein] reductase I: fabI.
- trans-2,3-Dehydroacyl-[acyl-carrier protein] <=> Acyl-[acyl-carrier protein]. Acyl-[acyl-carrier protein] + NADP+ <=> trans-2,3-Dehydroacyl-[acyl-carrier protein] + NADPH + H+ (R01404, EC 1.3.1.10). Catalysed by enoyl-[acyl-carrier protein] reductase I: fabI.
- Hexadecanoyl-[acp] + Malonyl-[acyl-carrier protein] => 3-Oxostearoyl-[acp]. Hexadecanoyl-[acp] + Malonyl-[acyl-carrier protein] <=> 3-Oxostearoyl-[acp] + Acyl-carrier protein + CO2 (R07762, EC 2.3.1.179, 2.3.1.41). Catalysed by 3-oxoacyl-[acyl-carrier-protein] synthase I: KB879_13470; 3-oxoacyl-[acyl-carrier-protein] synthase II: fabF.
- 3-Oxostearoyl-[acp] <=> (3R)-3-Hydroxyoctadecanoyl-[acyl-carrier protein]. 3-Oxostearoyl-[acp] + NADPH + H+ <=> (3R)-3-Hydroxyoctadecanoyl-[acyl-carrier protein] + NADP+ (R07763, EC 1.1.1.100). Catalysed by 3-oxoacyl-[acyl-carrier protein] reductase: fabG, KB879_18215, KB879_20775, KB879_03970, KB879_04600, KB879_06640, KB879_11510, KB879_34870, KB879_34940, KB879_10150.
- (3R)-3-Hydroxyoctadecanoyl-[acyl-carrier protein] <=> (2E)-Octadecenoyl-[acp]. (3R)-3-Hydroxyoctadecanoyl-[acyl-carrier protein] <=> (2E)-Octadecenoyl-[acp] + H2O (R07764, EC 2.3.1.-, 4.2.1.-). Catalysed by 3-hydroxyacyl-[acyl-carrier-protein] dehydratase: fabZ.
- (2E)-Octadecenoyl-[acp] <=> Octadecanoyl-[acyl-carrier protein]. (2E)-Octadecenoyl-[acp] + NADH + H+ <=> Octadecanoyl-[acyl-carrier protein] + NAD+ (R07765, EC 1.3.1.9). Catalysed by enoyl-[acyl-carrier protein] reductase I: fabI.
- Long-chain fatty acid => Long-chain acyl-CoA. ATP + Long-chain fatty acid + CoA <=> AMP + Diphosphate + Long-chain acyl-CoA (R00390, EC 6.2.1.3). Catalysed by long-chain-fatty-acid---CoA ligase: KB879_20835, KB879_01490, KB879_06690, KB879_09290, KB879_11760, KB879_37800, KB879_26935, KB879_28755, KB879_29070.

## Other genes on the map
- acpP (KB879_24745): acyl carrier protein [K02078]
- KB879_13435: acyl carrier protein [K02078]
- KB879_37805: acyl carrier protein [K02078]

This pathway is Fatty acid biosynthesis - Cupriavidus sp. KK10.
KEGG pathway cuk00061
Class: Metabolism > Lipid metabolism

## Modules complete in this genome
- beta-Oxidation, acyl-CoA synthesis (M00086)
- Fatty acid biosynthesis, initiation (M00082)
- Fatty acid biosynthesis, elongation (M00083)
